Nitrogen cycle - Candidatus Methylomirabilis oxygeniifera
KEGG pathway mox01310
Organism: Candidatus Methylomirabilis oxygeniifera (Prokaryotes > Bacteria > Bacteria incertae sedis > Methylomirabilis)
Genes are placed on KEGG's reference pathway by orthology. The organism may not use every step.
Class: Pathway map

This map is essentially the same as map00910 Nitrogen metabolism, but an emphasis here is how chemical compounds are transformed as a biogeochemical cycle and how different microorganisms are involved in specific transformation processes represented by KEGG module M numbers. They include: nitrogen fixation of converting atmospheric nitrogen to ammonia by diazotrophs, such as Rhizobium and Klebsiella, nitrification or oxidation of ammonia to nitrite and nitrate by denitrifying bacteria, such as Nitrosospira, denitrification or reduction of nitrate ultimately to molecular nitrogen by denitrifying bacteria, such as Pseudomonas, dissimilatory nitrate reduction from nitrate to ammonia by many bacteria including Enterobacteria, and annamox or anaerobic ammonium oxidation for conversion of nitrite and ammonium ion directly to molecular nitrogen by certain Planctomycetota. In the nitrogen cycle, eukaryotes are involved only in the energy-consuming assimilatory nitrate reduction. More details of organism groups responsible for each transformation step can be viewed from Taxonomy mapping.

Denitrification, nitrate => nitrogen (module M00529, partly present)
(1) Nitrate => Nitrite. Nitrite + Acceptor + H2O <=> Nitrate + Reduced acceptor (R00798, EC 1.7.99.-). Catalysed by nitrate reductase / nitrite oxidoreductase, alpha subunit: narG (DAMO_0778); nitrate reductase / nitrite oxidoreductase, beta subunit: narH (DAMO_0776); nitrate reductase gamma subunit: narI (DAMO_0774); nitrate reductase (cytochrome): napA (DAMO_2411); nitrate reductase (cytochrome), electron transfer subunit: Putative periplasmic nitrate reductase (DAMO_2410).
- Alternative to step 1: Nitrate => Nitrite. 2 Ferrocytochrome + Nitrate <=> 2 Ferricytochrome + Nitrite + H2O (R03071, EC 1.9.6.1). Catalysed by nitrate reductase (cytochrome): napA.
(2) Nitrite => Nitric oxide. Nitric oxide + H2O + Ferricytochrome c <=> Nitrite + Ferrocytochrome c + H+ (R00783, EC 1.7.2.1). Catalysed by nitrite reductase (NO-forming) / hydroxylamine reductase: nirS (DAMO_2415). Alternatively: Nitric oxide + H2O + Oxidized azurin <=> Nitrite + Reduced azurin + H+ (R00785, EC 1.7.2.1). Catalysed by nitrite reductase (NO-forming) / hydroxylamine reductase: nirS.
(3) Nitric oxide => Nitrous oxide. 2 Nitric oxide + 2 Ferrocytochrome c + 2 H+ <=> Nitrous oxide + 2 Ferricytochrome c + H2O (R00294, EC 1.7.2.5). Catalysed by nitric oxide reductase subunit B: norZ (DAMO_1889).
(4) Nitrous oxide => Nitrogen. Reaction R02804. No gene is listed for this step.

Dissimilatory nitrate reduction, nitrate => ammonia (module M00530, partly present)
(1) Nitrate => Nitrite. Reaction R00798 (narG, narH, narI, napA, Putative periplasmic nitrate reductase), as in step 1 of module M00529. Alternatively: Nitrate + Hydroquinone <=> Nitrite + Quinone + H2O (R09497, EC 1.7.5.1). Catalysed by nitrate reductase / nitrite oxidoreductase, alpha subunit: narG; nitrate reductase / nitrite oxidoreductase, beta subunit: narH; nitrate reductase gamma subunit: narI. Alternatively: Reaction R03071 (napA), as in the alternative to step 1 of module M00529.
(2) Nitrite => Ammonia. Ammonia + 3 NAD+ + 2 H2O <=> Nitrite + 3 NADH + 3 H+ (R00787, EC 1.7.1.4). Catalysed by nitrite reductase [NAD(P)H] small subunit: DAMO_0864; nitrite reductase [NAD(P)H] large subunit: DAMO_0865.

Complete nitrification, comammox, ammonia => nitrite => nitrate (module M00804, partly present)
(1) Ammonia => Hydroxylamine. Ammonia + Oxygen + Ubiquinol <=> Hydroxylamine + H2O + Ubiquinone (R00148, EC 1.14.99.39). Catalysed by methane/ammonia monooxygenase subunit B: pmoB (DAMO_2448); methane/ammonia monooxygenase subunit C: pmoC2 (DAMO_2339), pmoC (DAMO_2451).
(2) Hydroxylamine => Nitrite. Hydroxylamine + H2O + 4 Ferricytochrome c <=> Nitrite + 4 Ferrocytochrome c + 5 H+ (R10164, EC 1.7.2.6). Catalysed by hydroxylamine dehydrogenase: DAMO_2285, hao (DAMO_2473).
(3) Nitrite => Nitrate. Reaction R00798 (narG, narH, narI, napA, Putative periplasmic nitrate reductase), as in step 1 of module M00529.
